# Biosynthesis of nucleotide sugars - Lactococcus petauri
KEGG pathway lpet01250
Organism: Lactococcus petauri (Prokaryotes > Bacteria > Bacilli > Lactococcus)
Genes are placed on KEGG's reference pathway by orthology. The organism may not use every step.
Only part of this genome's gene assignments is listed here.
Class: Pathway map

## UDP-MurNAc biosynthesis, Fru-6P => UDP-MurNAc (module M00995, complete in this genome)
(1) D-Fructose 6-phosphate => D-Glucosamine 6-phosphate. L-Glutamine + D-Fructose 6-phosphate <=> L-Glutamate + D-Glucosamine 6-phosphate (R00768, EC 2.6.1.16). Catalysed by glutamine---fructose-6-phosphate transaminase (isomerizing): glmS (lgb_01119).
(2) D-Glucosamine 6-phosphate => alpha-D-Glucosamine 1-phosphate. alpha-D-Glucosamine 1-phosphate <=> D-Glucosamine 6-phosphate (R02060, EC 5.4.2.10). Catalysed by phosphoglucosamine mutase: glmM (lgb_00312).
(3) alpha-D-Glucosamine 1-phosphate => N-Acetyl-alpha-D-glucosamine 1-phosphate. Acetyl-CoA + alpha-D-Glucosamine 1-phosphate <=> CoA + N-Acetyl-alpha-D-glucosamine 1-phosphate (R05332, EC 2.3.1.157). Catalysed by bifunctional UDP-N-acetylglucosamine pyrophosphorylase / glucosamine-1-phosphate N-acetyltransferase: glmU (lgb_01696).
(4) N-Acetyl-alpha-D-glucosamine 1-phosphate => UDP-N-acetyl-alpha-D-glucosamine. UTP + N-Acetyl-alpha-D-glucosamine 1-phosphate <=> Diphosphate + UDP-N-acetyl-alpha-D-glucosamine (R00416, EC 2.7.7.23). Catalysed by bifunctional UDP-N-acetylglucosamine pyrophosphorylase / glucosamine-1-phosphate N-acetyltransferase: glmU.
(5) UDP-N-acetyl-alpha-D-glucosamine => UDP-N-acetyl-3-(1-carboxyvinyl)-D-glucosamine. Phosphoenolpyruvate + UDP-N-acetyl-alpha-D-glucosamine <=> UDP-N-acetyl-3-(1-carboxyvinyl)-D-glucosamine + Orthophosphate (R00660, EC 2.5.1.7). Catalysed by UDP-N-acetylglucosamine 1-carboxyvinyltransferase: murA1_1 (lgb_00344), murA1_2 (lgb_01815).
(6) UDP-N-acetyl-3-(1-carboxyvinyl)-D-glucosamine => UDP-N-acetylmuramate. UDP-N-acetylmuramate + NAD+ <=> UDP-N-acetyl-3-(1-carboxyvinyl)-D-glucosamine + NADH + H+ (R03191, EC 1.3.1.98). Catalysed by UDP-N-acetylmuramate dehydrogenase: murB (lgb_00914). Alternatively: UDP-N-acetylmuramate + NADP+ <=> UDP-N-acetyl-3-(1-carboxyvinyl)-D-glucosamine + NADPH + H+ (R03192, EC 1.3.1.98). Catalysed by UDP-N-acetylmuramate dehydrogenase: murB.

## dTDP-L-Rha biosynthesis, Glc-1P => dTDP-L-Rha (module M00793, complete in this genome)
(1) D-Glucose 1-phosphate => dTDP-glucose. dTTP + D-Glucose 1-phosphate <=> Diphosphate + dTDP-glucose (R02328, EC 2.7.7.24). Catalysed by glucose-1-phosphate thymidylyltransferase: rfbA (lgb_00118).
(2) dTDP-glucose => dTDP-4-oxo-6-deoxy-D-glucose. dTDP-glucose <=> dTDP-4-oxo-6-deoxy-D-glucose + H2O (R06513, EC 4.2.1.46). Catalysed by dTDP-glucose 4,6-dehydratase: rmlB (lgb_00121).
(3) dTDP-4-oxo-6-deoxy-D-glucose <=> dTDP-4-dehydro-beta-L-rhamnose (R06514, EC 5.1.3.13). Catalysed by dTDP-4-dehydrorhamnose 3,5-epimerase: rfbC (lgb_00119).
(4) dTDP-4-dehydro-beta-L-rhamnose => dTDP-L-rhamnose. dTDP-L-rhamnose + NADP+ <=> dTDP-4-dehydro-beta-L-rhamnose + NADPH + H+ (R02777, EC 1.1.1.133). Catalysed by dTDP-4-dehydrorhamnose reductase: rmlD_1 (lgb_00122), rmlD_2 (lgb_00174).

## UDP-Glc biosynthesis, Glc => UDP-Glc (module M00549, complete in this genome)
(1) alpha-D-Glucose => alpha-D-Glucose 6-phosphate. ATP + alpha-D-Glucose <=> ADP + alpha-D-Glucose 6-phosphate (R01786, EC 2.7.1.2). Catalysed by glucokinase: glcK (lgb_01799).
(2) alpha-D-Glucose 6-phosphate => D-Glucose 1-phosphate. D-Glucose 1-phosphate <=> alpha-D-Glucose 6-phosphate (R00959, EC 5.4.2.2). Catalysed by phosphoglucomutase: pgcA (lgb_01633).
(3) D-Glucose 1-phosphate => UDP-glucose. UTP + D-Glucose 1-phosphate <=> Diphosphate + UDP-glucose (R00289, EC 2.7.7.9). Catalysed by UTP--glucose-1-phosphate uridylyltransferase: gtaB (lgb_00635).

## UDP-Gal biosynthesis, Gal => UDP-Gal (module M00554, complete in this genome)
(1) alpha-D-Galactose => alpha-D-Galactose 1-phosphate. ATP + alpha-D-Galactose <=> ADP + alpha-D-Galactose 1-phosphate (R01092, EC 2.7.1.6). Catalysed by galactokinase: galK_2 (lgb_01764).
(2) alpha-D-Galactose 1-phosphate => UDP-alpha-D-galactose. UDP-glucose + alpha-D-Galactose 1-phosphate <=> D-Glucose 1-phosphate + UDP-alpha-D-galactose (R00955, EC 2.7.7.12). Catalysed by UDPglucose--hexose-1-phosphate uridylyltransferase: galT (lgb_01763).

## Further reactions
D-Fructose 6-phosphate <=> D-Mannose 6-phosphate. D-Mannose 6-phosphate <=> D-Fructose 6-phosphate (R00772, EC 5.3.1.8). Catalysed by mannose-6-phosphate isomerase: manA (lgb_01334).
UDP-N-acetyl-alpha-D-glucosamine <=> UDP-N-acetyl-D-mannosamine (R00420, EC 5.1.3.14). Catalysed by UDP-N-acetylglucosamine 2-epimerase (non-hydrolysing): mnaA_1 (lgb_01475), mnaA_2 (lgb_01612).
UDP-glucose <=> UDP-alpha-D-galactose (R00291, EC 5.1.3.2). Catalysed by UDP-glucose 4-epimerase: galE (lgb_01762).
D-Glucose 1-phosphate => ADP-glucose. ATP + D-Glucose 1-phosphate <=> Diphosphate + ADP-glucose (R00948, EC 2.7.7.27). Catalysed by glucose-1-phosphate adenylyltransferase: glgD (lgb_01437), glgC (lgb_01438).
alpha-D-Glucose 6-phosphate <=> D-Fructose 6-phosphate (R13199, EC 5.3.1.9). Catalysed by glucose-6-phosphate isomerase: pgi (lgb_01923).
D-Fructose => D-Fructose 6-phosphate. ATP + D-Fructose <=> ADP + D-Fructose 6-phosphate (R00760, EC 2.7.1.4). Catalysed by fructokinase: gmuE (lgb_00378).

## Modules complete in this genome
UDP-Glc biosynthesis, Glc => UDP-Glc (M00549)
UDP-Gal biosynthesis, Gal => UDP-Gal (M00554)
dTDP-L-Rha biosynthesis, Glc-1P => dTDP-L-Rha (M00793)
UDP-GlcNAc biosynthesis, prokaryotes, Fru-6P => UDP-GlcNAc (M00909)
UDP-MurNAc biosynthesis, Fru-6P => UDP-MurNAc (M00995)
